Pathway: Metabolic pathways - Escherichia coli clone D i2 (part 10 of 10)
KEGG pathway eld01100
Organism: Escherichia coli clone D i2 (Prokaryotes > Bacteria > Enterobacteria > Escherichia)
Genes are placed on KEGG's reference pathway by orthology. The organism may not use every step.

## Further reactions
  Deoxyuridine <=> Uracil. Deoxyuridine + Orthophosphate <=> Uracil + 2-Deoxy-D-ribose 1-phosphate (R02484, EC 2.4.2.3, 2.4.2.4, 2.4.2.1). Catalysed by uridine phosphorylase: udp; thymidine phosphorylase: deoA; purine-nucleoside phosphorylase: xapA; purine-nucleoside phosphorylase: deoD.
  (R)-Lactaldehyde <=> Methylglyoxal. (R)-Lactaldehyde + NAD+ <=> Methylglyoxal + NADH + H+ (R02527, EC 1.1.1.79). Catalysed by glyoxylate/hydroxypyruvate reductase: ycdW.
  (R)-S-Lactoylglutathione <=> Methylglyoxal. (R)-S-Lactoylglutathione <=> Glutathione + Methylglyoxal (R02530, EC 4.4.1.5). Catalysed by lactoylglutathione lyase: gloA (i02_1866).
  Mannitol <=> D-Mannitol 1-phosphate. Protein N(pi)-phospho-L-histidine + Mannitol <=> Protein histidine + D-Mannitol 1-phosphate (R02704, EC 2.7.1.197). Catalysed by mannitol PTS system EIIA component: cmtB (i02_3237); mannitol PTS system EIICBA or EIICB component: cmtA (i02_3236), mtlA (i02_4081).
  beta-D-Fructose 6-phosphate <=> alpha-D-Glucose 6-phosphate. alpha-D-Glucose 6-phosphate <=> beta-D-Fructose 6-phosphate (R02740, EC 5.3.1.9). Catalysed by glucose-6-phosphate isomerase: pgi.
  2-Deoxy-D-ribose 1-phosphate <=> 2-Deoxy-D-ribose 5-phosphate (R02749, EC 5.4.2.7). Catalysed by phosphopentomutase: yhfW, deoB.
  2-Deoxy-D-ribose 5-phosphate <=> D-Glyceraldehyde 3-phosphate. 2-Deoxy-D-ribose 5-phosphate <=> D-Glyceraldehyde 3-phosphate + Acetaldehyde (R01066, EC 4.1.2.4). Catalysed by deoxyribose-phosphate aldolase: deoC (i02_4978).
  2-Deoxy-D-ribose 5-phosphate <=> Deoxyribose. 2-Deoxy-D-ribose 5-phosphate + ADP <=> Deoxyribose + ATP (R02750, EC 2.7.1.15, 2.7.1.229). Catalysed by ribokinase: rbsK; deoxyribokinase: i02_0319.
  3-Oxoacyl-[acyl-carrier protein] <=> (3R)-3-Hydroxyacyl-[acyl-carrier protein]. (3R)-3-Hydroxyacyl-[acyl-carrier protein] + NADP+ <=> 3-Oxoacyl-[acyl-carrier protein] + NADPH + H+ (R02767, EC 1.1.1.100). Catalysed by 3-oxoacyl-[acyl-carrier protein] reductase: fabG, i02_1247.
  (3R)-3-Hydroxyacyl-[acyl-carrier protein] <=> trans-2,3-Dehydroacyl-[acyl-carrier protein]. (3R)-3-Hydroxyacyl-[acyl-carrier protein] <=> trans-2,3-Dehydroacyl-[acyl-carrier protein] + H2O (R10208, EC 4.2.1.59). Catalysed by 3-hydroxyacyl-[acyl-carrier protein] dehydratase / trans-2-decenoyl-[acyl-carrier protein] isomerase: fabA; 3-hydroxyacyl-[acyl-carrier-protein] dehydratase: fabZ.
  UDP-N-acetylmuramoyl-L-alanine <=> UDP-N-acetylmuramoyl-L-alanyl-D-glutamate. ATP + UDP-N-acetylmuramoyl-L-alanine + D-Glutamate <=> ADP + Orthophosphate + UDP-N-acetylmuramoyl-L-alanyl-D-glutamate (R02783, EC 6.3.2.9). Catalysed by UDP-N-acetylmuramoylalanine--D-glutamate ligase: murD (i02_0097).
  UDP-N-acetylmuramoyl-L-alanyl-gamma-D-glutamyl-L-lysine <=> UDPMurNAc(oyl-L-Ala-D-gamma-Glu-L-Lys-D-Ala-D-Ala). ATP + UDP-N-acetylmuramoyl-L-alanyl-gamma-D-glutamyl-L-lysine + D-Alanyl-D-alanine <=> ADP + Orthophosphate + UDPMurNAc(oyl-L-Ala-D-gamma-Glu-L-Lys-D-Ala-D-Ala) (R04573, EC 6.3.2.10). Catalysed by UDP-N-acetylmuramoyl-tripeptide--D-alanyl-D-alanine ligase: murF.
  UDPMurNAc(oyl-L-Ala-D-gamma-Glu-L-Lys-D-Ala-D-Ala) <=> MurAc(oyl-L-Ala-D-gamma-Glu-L-Lys-D-Ala-D-Ala)-diphospho-undecaprenol. UDPMurNAc(oyl-L-Ala-D-gamma-Glu-L-Lys-D-Ala-D-Ala) + di-trans,poly-cis-Undecaprenyl phosphate <=> UMP + MurAc(oyl-L-Ala-D-gamma-Glu-L-Lys-D-Ala-D-Ala)-diphospho-undecaprenol (R05629, EC 2.7.8.13). Catalysed by phospho-N-acetylmuramoyl-pentapeptide-transferase: mraY.
  MurAc(oyl-L-Ala-D-gamma-Glu-L-Lys-D-Ala-D-Ala)-diphospho-undecaprenol <=> Undecaprenyl-diphospho-N-acetylmuramoyl-(N-acetylglucosamine)-L-alanyl-gamma-D-glutamyl-L-lysyl-D-alanyl-D-alanine. MurAc(oyl-L-Ala-D-gamma-Glu-L-Lys-D-Ala-D-Ala)-diphospho-undecaprenol + UDP-N-acetyl-alpha-D-glucosamine <=> Undecaprenyl-diphospho-N-acetylmuramoyl-(N-acetylglucosamine)-L-alanyl-gamma-D-glutamyl-L-lysyl-D-alanyl-D-alanine + UDP (R05662, EC 2.4.1.227). Catalysed by UDP-N-acetylglucosamine--N-acetylmuramyl-(pentapeptide) pyrophosphoryl-undecaprenol N-acetylglucosamine transferase: murG.
  XTP <=> Xanthosine 5'-phosphate. XTP + H2O <=> Xanthosine 5'-phosphate + Diphosphate (R02720, EC 3.6.1.66). Catalysed by XTP/dITP diphosphohydrolase: yggV.
  L-Sorbose <=> Sorbose 1-phosphate. Protein N(pi)-phospho-L-histidine + L-Sorbose <=> Protein histidine + Sorbose 1-phosphate (R04076, EC 2.7.1.206). Catalysed by sorbose PTS system EIIA component: i02_4574; sorbose PTS system EIIB component: i02_4573; sorbose PTS system EIIC component: i02_4572; sorbose PTS system EIID component: i02_4571.
  Pantetheine <=> Pantetheine 4'-phosphate. ATP + Pantetheine <=> ADP + Pantetheine 4'-phosphate (R02971, EC 2.7.1.33). Catalysed by type I pantothenate kinase: coaA.
  3-Mercaptolactate <=> Mercaptopyruvate. 3-Mercaptolactate + NAD+ <=> Mercaptopyruvate + NADH + H+ (R03104, EC 1.1.1.27). Catalysed by L-lactate dehydrogenase: i02_4624.
  UDP-N-acetylmuramoyl-L-alanine <=> UDP-N-acetylmuramate. ATP + UDP-N-acetylmuramate + L-Alanine <=> ADP + Orthophosphate + UDP-N-acetylmuramoyl-L-alanine (R03193, EC 6.3.2.8). Catalysed by UDP-N-acetylmuramate--alanine ligase: murC (i02_0100).
  O-Acetyl-L-homoserine <=> L-Cystathionine. O-Acetyl-L-homoserine + L-Cysteine <=> L-Cystathionine + Acetate (R03217, EC 2.5.1.48). Catalysed by cystathionine gamma-synthase: metB.
  Pseudouridine <=> Pseudouridine 5'-phosphate. ATP + Pseudouridine <=> ADP + Pseudouridine 5'-phosphate (R03315, EC 2.7.1.83). Catalysed by pseudouridine kinase: yeiC (i02_2501).
  (R)-3-(4-Hydroxyphenyl)lactate <=> 3-(4-Hydroxyphenyl)pyruvate. (R)-3-(4-Hydroxyphenyl)lactate + NAD+ <=> 3-(4-Hydroxyphenyl)pyruvate + NADH + H+ (R03337, EC 1.1.1.237). Catalysed by hydroxycarboxylate dehydrogenase B: ybiC.
  (R)-3-(4-Hydroxyphenyl)lactate <=> 3-(4-Hydroxyphenyl)pyruvate. (R)-3-(4-Hydroxyphenyl)lactate + NADP+ <=> 3-(4-Hydroxyphenyl)pyruvate + NADPH + H+ (R03339, EC 1.1.1.237). Catalysed by hydroxycarboxylate dehydrogenase B: ybiC.
  2',3'-Cyclic AMP <=> 3'-AMP. 2',3'-Cyclic AMP + H2O <=> 3'-AMP (R03537, EC 3.1.4.16). Catalysed by 2',3'-cyclic-nucleotide 2'-phosphodiesterase / 3'-nucleotidase: i02_4815.
  3'-AMP <=> Adenosine. 3'-AMP + H2O <=> Adenosine + Orthophosphate (R01562, EC 3.1.3.6). Catalysed by 2',3'-cyclic-nucleotide 2'-phosphodiesterase / 3'-nucleotidase: i02_4815; 5'/3'-nucleotidase: surE.
  2',3'-Cyclic UMP <=> 3'-UMP. 2',3'-Cyclic UMP + H2O <=> 3'-UMP (R03538, EC 3.1.4.16). Catalysed by 2',3'-cyclic-nucleotide 2'-phosphodiesterase / 3'-nucleotidase: i02_4815.
  3'-UMP <=> Uridine. 3'-UMP + H2O <=> Uridine + Orthophosphate (R01877, EC 3.1.3.6). Catalysed by 2',3'-cyclic-nucleotide 2'-phosphodiesterase / 3'-nucleotidase: i02_4815; 5'/3'-nucleotidase: surE.
  Carbamate <=> Carbamoyl phosphate. ATP + Carbamate <=> ADP + Carbamoyl phosphate (R01395, EC 2.7.2.2, 6.3.5.5). Catalysed by carbamate kinase: i02_0428, arcC, yqeA, i02_4359, i02_4854; carbamoyl-phosphate synthase large subunit: carB; carbamoyl-phosphate synthase small subunit: carA.
  D-Allose <=> D-Allose 6-phosphate. ATP + D-Allose <=> ADP + D-Allose 6-phosphate (R03576, EC 2.7.1.55). Catalysed by allose kinase: yjcT (i02_4673).
  D-Allose 6-phosphate <=> D-Allulose 6-phosphate (R09030, EC 5.3.1.6). Catalysed by ribose 5-phosphate isomerase B: rpiB.
  D-Allulose 6-phosphate <=> D-Fructose 6-phosphate (R09031, EC 5.1.3.-). Catalysed by D-allulose-6-phosphate 3-epimerase: yjcU (i02_4674).
  L-Selenocysteine <=> L-Alanine + Hydrogen selenide. L-Selenocysteine + Reduced acceptor <=> Hydrogen selenide + L-Alanine + Acceptor (R03599, EC 4.4.1.16). Catalysed by cysteine desulfurase / selenocysteine lyase: i02_1897.
  Hydrogen selenide <=> Selenophosphoric acid. ATP + Hydrogen selenide + H2O <=> AMP + Selenophosphoric acid + Orthophosphate (R03595, EC 2.7.9.3). Catalysed by selenide, water dikinase: selD (i02_1986).
  Selenophosphoric acid <=> L-Selenocysteinyl-tRNA(Sec). L-Seryl-tRNA(Sec) + Selenophosphoric acid <=> L-Selenocysteinyl-tRNA(Sec) + Orthophosphate (R08219, EC 2.9.1.1). Catalysed by L-seryl-tRNA(Ser) seleniumtransferase: selA (i02_4077).
  Linoleate <=> Phosphatidylcholine. Phosphatidylcholine + H2O <=> 1-Acyl-sn-glycero-3-phosphocholine + Linoleate (R07064, EC 3.1.1.4). Catalysed by phospholipase A1/A2: pldA.
  Glutaminyl-tRNA <=> L-Glutamine. ATP + L-Glutamine + tRNA(Gln) <=> AMP + Diphosphate + Glutaminyl-tRNA (R03652, EC 6.1.1.18). Catalysed by glutaminyl-tRNA synthetase: glnS (i02_0736).
  Phylloquinone <=> Phylloquinol. Phylloquinone + NADH + H+ <=> Phylloquinol + NAD+ (R03816, EC 1.6.5.2). Catalysed by NAD(P)H dehydrogenase (quinone): wrbA, i02_3033; NAD(P)H dehydrogenase (quinone): ytfG.
  2',3'-Cyclic CMP <=> 3'-CMP. 2',3'-Cyclic CMP + H2O <=> 3'-CMP (R03929, EC 3.1.4.16). Catalysed by 2',3'-cyclic-nucleotide 2'-phosphodiesterase / 3'-nucleotidase: i02_4815.
  3'-CMP <=> Cytidine. 3'-CMP + H2O <=> Cytidine + Orthophosphate (R02370, EC 3.1.3.6). Catalysed by 2',3'-cyclic-nucleotide 2'-phosphodiesterase / 3'-nucleotidase: i02_4815; 5'/3'-nucleotidase: surE.
  3-Hydroxyisovaleryl-CoA <=> 3-Methylcrotonyl-CoA. 3-Hydroxyisovaleryl-CoA <=> 3-Methylcrotonyl-CoA + H2O (R04137, EC 4.2.1.17). Catalysed by 3-hydroxyacyl-CoA dehydrogenase / enoyl-CoA hydratase / 3-hydroxybutyryl-CoA epimerase: fadJ; 3-hydroxyacyl-CoA dehydrogenase / enoyl-CoA hydratase / 3-hydroxybutyryl-CoA epimerase / enoyl-CoA isomerase: fadB.
  alpha-D-Galactosyl-(1->4)-beta-D-galactosyl-(1->4)-beta-D-glucosyl-(1<->1)-ceramide <=> Lactosylceramide. alpha-D-Galactosyl-(1->4)-beta-D-galactosyl-(1->4)-beta-D-glucosyl-(1<->1)-ceramide + H2O <=> D-Galactose + Lactosylceramide (R03618, EC 3.2.1.22). Catalysed by alpha-galactosidase: melA.
  (2S,3S)-3-Hydroxy-2-methylbutanoyl-CoA <=> 2-Methylacetoacetyl-CoA. (2S,3S)-3-Hydroxy-2-methylbutanoyl-CoA + NAD+ <=> 2-Methylacetoacetyl-CoA + NADH + H+ (R04203, EC 1.1.1.35). Catalysed by 3-hydroxyacyl-CoA dehydrogenase / enoyl-CoA hydratase / 3-hydroxybutyryl-CoA epimerase: fadJ; 3-hydroxyacyl-CoA dehydrogenase / enoyl-CoA hydratase / 3-hydroxybutyryl-CoA epimerase / enoyl-CoA isomerase: fadB.
  (2S,3S)-3-Hydroxy-2-methylbutanoyl-CoA <=> 2-Methylbut-2-enoyl-CoA. (2S,3S)-3-Hydroxy-2-methylbutanoyl-CoA <=> 2-Methylbut-2-enoyl-CoA + H2O (R04204, EC 4.2.1.17). Catalysed by 3-hydroxyacyl-CoA dehydrogenase / enoyl-CoA hydratase / 3-hydroxybutyryl-CoA epimerase: fadJ; 3-hydroxyacyl-CoA dehydrogenase / enoyl-CoA hydratase / 3-hydroxybutyryl-CoA epimerase / enoyl-CoA isomerase: fadB.
  L-Selenocysteine <=> L-Selenocystathionine. O-Phosphorylhomoserine + L-Selenocysteine <=> L-Selenocystathionine + Orthophosphate (R04944, EC 2.5.1.48). Catalysed by cystathionine gamma-synthase: metB.
  L-Selenocystathionine <=> Selenohomocysteine. L-Selenocystathionine + H2O <=> Selenohomocysteine + Ammonia + Pyruvate (R04941, EC 4.4.1.13). Catalysed by cysteine-S-conjugate beta-lyase: metC; cysteine-S-conjugate beta-lyase: i02_1074, malY, i02_3129.
  Selenohomocysteine <=> L-Selenomethionine. Selenohomocysteine + 5-Methyltetrahydropteroyltri-L-glutamate <=> L-Selenomethionine + Tetrahydropteroyltri-L-glutamate (R09365, EC 2.1.1.13, 2.1.1.14). Catalysed by 5-methyltetrahydrofolate--homocysteine methyltransferase: metH; 5-methyltetrahydropteroyltriglutamate--homocysteine methyltransferase: metE.
  L-Selenomethionine <=> Selenomethionyl-tRNA(Met). ATP + L-Selenomethionine + tRNA(Met) <=> AMP + Diphosphate + Selenomethionyl-tRNA(Met) (R04773, EC 6.1.1.10). Catalysed by methionyl-tRNA synthetase: metG (i02_2441).
  L-Selenocysteine <=> L-Selenocystathionine. O-Succinyl-L-homoserine + L-Selenocysteine <=> L-Selenocystathionine + Succinate (R04946, EC 2.5.1.48). Catalysed by cystathionine gamma-synthase: metB.
  D-Urobilinogen <=> Bilirubin beta-diglucuronide. Bilirubin beta-diglucuronide + 2 H2O + 3 Reduced acceptor <=> D-Urobilinogen + 2 D-Glucuronate + 3 Acceptor (R04979, EC 3.2.1.31). Catalysed by beta-glucuronidase: uidA.
  2',3'-Cyclic GMP <=> Guanosine 3'-phosphate. 2',3'-Cyclic GMP + H2O <=> Guanosine 3'-phosphate (R05135, EC 3.1.4.16). Catalysed by 2',3'-cyclic-nucleotide 2'-phosphodiesterase / 3'-nucleotidase: i02_4815.
  Guanosine 3'-phosphate <=> Guanosine. Guanosine 3'-phosphate + H2O <=> Guanosine + Orthophosphate (R02148, EC 3.1.3.6). Catalysed by 2',3'-cyclic-nucleotide 2'-phosphodiesterase / 3'-nucleotidase: i02_4815; 5'/3'-nucleotidase: surE.
  trans-3-Chloroallyl aldehyde <=> trans-3-Chloro-2-propene-1-ol. trans-3-Chloro-2-propene-1-ol + NAD+ <=> trans-3-Chloroallyl aldehyde + NADH + H+ (R05233, EC 1.1.1.1). Catalysed by S-(hydroxymethyl)glutathione dehydrogenase / alcohol dehydrogenase: adhC; acetaldehyde dehydrogenase / alcohol dehydrogenase: adhE; alcohol dehydrogenase, propanol-preferring: adhP; alcohol dehydrogenase: yiaY.
  cis-3-Chloroallyl aldehyde <=> cis-3-Chloro-2-propene-1-ol. cis-3-Chloro-2-propene-1-ol + NAD+ <=> cis-3-Chloroallyl aldehyde + NADH + H+ (R05234, EC 1.1.1.1). Catalysed by S-(hydroxymethyl)glutathione dehydrogenase / alcohol dehydrogenase: adhC; acetaldehyde dehydrogenase / alcohol dehydrogenase: adhE; alcohol dehydrogenase, propanol-preferring: adhP; alcohol dehydrogenase: yiaY.
  cis-2-Chloro-4-carboxymethylenebut-2-en-1,4-olide <=> 2-Chloromaleylacetate. cis-2-Chloro-4-carboxymethylenebut-2-en-1,4-olide + H2O <=> 2-Chloromaleylacetate (R05511, EC 3.1.1.45). Catalysed by carboxymethylenebutenolidase: i02_4366.
  Biuret <=> Urea-1-carboxylate. Biuret + H2O <=> Urea-1-carboxylate + Ammonia (R05563, EC 3.5.1.84). Catalysed by biuret amidohydrolase: i02_4363.
  D-Galactarate <=> 5-Dehydro-4-deoxy-D-glucarate. D-Galactarate <=> 5-Dehydro-4-deoxy-D-glucarate + H2O (R05608, EC 4.2.1.42). Catalysed by galactarate dehydratase: yhaG (i02_3573).
  Reduced riboflavin <=> Riboflavin. Reduced riboflavin + NADP+ <=> Riboflavin + NADPH + H+ (R05707, EC 1.5.1.41). Catalysed by NAD(P)H-flavin reductase: fre.
  D-Sorbitol <=> Sorbitol 6-phosphate. Protein N(pi)-phospho-L-histidine + D-Sorbitol <=> Protein histidine + Sorbitol 6-phosphate (R05820, EC 2.7.1.198). Catalysed by glucitol/sorbitol PTS system EIIA component: srlB (i02_2989); glucitol/sorbitol PTS system EIIB component: srlE (i02_2988); glucitol/sorbitol PTS system EIIC component: srlA (i02_2987).
  Sorbitol 6-phosphate <=> Sorbose 1-phosphate. Sorbitol 6-phosphate + NADP+ <=> Sorbose 1-phosphate + NADPH + H+ (R03234, EC 1.1.1.-). Catalysed by L-sorbose 1-phosphate reductase: i02_3235, i02_4570.
  Sorbitol 6-phosphate <=> D-Fructose 6-phosphate. Sorbitol 6-phosphate + NAD+ <=> D-Fructose 6-phosphate + NADH + H+ (R07133, EC 1.1.1.140). Catalysed by sorbitol-6-phosphate 2-dehydrogenase: srlD (i02_2990), i02_4575.
  L-Allothreonine <=> Glycine. L-Allothreonine <=> Glycine + Acetaldehyde (R06171, EC 4.1.2.48). Catalysed by threonine aldolase: ybjU.
  Quinate <=> 3-Dehydroquinate. Quinate + NADP+ <=> 3-Dehydroquinate + NADPH + H+ (R06846, EC 1.1.1.282). Catalysed by quinate/shikimate dehydrogenase: aroE.
  (6Z,9Z,12Z)-Octadecatrienoic acid <=> Linoleate. Linoleate + 2 Reduced ferredoxin + Oxygen + 2 H+ <=> (6Z,9Z,12Z)-Octadecatrienoic acid + 2 Oxidized ferredoxin + 2 H2O (R07063, EC 1.14.19.46). Catalysed by sn-1 linoleoyl-lipid 6-desaturase: i02_1525.
  1-(1-Alkenyl)-sn-glycero-3-phosphoethanolamine <=> O-1-Alk-1-enyl-2-acyl-sn-glycero-3-phosphoethanolamine. O-1-Alk-1-enyl-2-acyl-sn-glycero-3-phosphoethanolamine + H2O <=> 1-(1-Alkenyl)-sn-glycero-3-phosphoethanolamine + Carboxylate (R07379, EC 3.1.1.4). Catalysed by phospholipase A1/A2: pldA.
  (R)-Lipoate <=> Lipoyl-AMP. ATP + (R)-Lipoate <=> Diphosphate + Lipoyl-AMP (R07770, EC 6.3.1.20). Catalysed by lipoate---protein ligase: lplA.
  4-Fluoromuconolactone <=> 2-Maleylacetate. 4-Fluoromuconolactone + H2O <=> 2-Maleylacetate + Hydrofluoric acid (R08121, EC 3.1.1.45). Catalysed by carboxymethylenebutenolidase: i02_4366.
  N-Acetyl-D-galactosamine <=> N-Acetyl-D-galactosamine 6-phosphate. N-Acetyl-D-galactosamine + Protein N(pi)-phospho-L-histidine <=> N-Acetyl-D-galactosamine 6-phosphate + Protein histidine (R08366, EC 2.7.1.-). Catalysed by N-acetylgalactosamine PTS system EIIA component: i02_3581; N-acetylgalactosamine PTS system EIIB component: agaV (i02_3578); N-acetylgalactosamine PTS system EIIC component: i02_3579; N-acetylgalactosamine PTS system EIID component: i02_3580.
  N-Acetyl-D-galactosamine 6-phosphate <=> D-Galactosamine 6-phosphate. N-Acetyl-D-galactosamine 6-phosphate + H2O <=> D-Galactosamine 6-phosphate + Acetate (R05168, EC 3.5.1.-). Catalysed by N-acetylgalactosamine-6-phosphate deacetylase: i02_3582.
  D-Galactosamine <=> D-Galactosamine 6-phosphate. D-Galactosamine + Protein N(pi)-phospho-L-histidine <=> D-Galactosamine 6-phosphate + Protein histidine (R08367, EC 2.7.1.-). Catalysed by N-acetylgalactosamine PTS system EIIA component: i02_3581; galactosamine PTS system EIIB component: agaB (i02_3585); galactosamine PTS system EIIC component: agaC (i02_3586); galactosamine PTS system EIID component: agaD (i02_3587).
  Reduced riboflavin <=> Riboflavin. Reduced riboflavin + NAD+ <=> Riboflavin + NADH + H+ (R09750, EC 1.5.1.41). Catalysed by NAD(P)H-flavin reductase: fre.
  Linamarin <=> Acetone cyanohydrin. Linamarin + H2O <=> Acetone cyanohydrin + beta-D-Glucose (R10040, EC 3.2.1.21). Catalysed by beta-glucosidase: bglX.
  Biotin sulfoxide <=> Biotin. Biotin sulfoxide + NADPH + H+ <=> Biotin + NADP+ + H2O (R10127, EC 1.-.-.-). Catalysed by biotin/methionine sulfoxide reductase: bisC (i02_4037).
  Propane-1,2-diol <=> Hydroxyacetone. Propane-1,2-diol + NAD+ <=> Hydroxyacetone + NADH + H+ (R10717, EC 1.1.1.6). Catalysed by glycerol dehydrogenase: gldA.
  L-Allothreonine <=> L-2-Amino-3-oxobutanoic acid. L-Allothreonine + NADP+ <=> L-2-Amino-3-oxobutanoic acid + NADPH + H+ (R10851, EC 1.1.1.381). Catalysed by 3-hydroxy acid dehydrogenase / malonic semialdehyde reductase: ydfG.
  (S)-2-Aminobutanoate <=> 2-Oxobutanoate. (S)-2-Aminobutanoate + 2-Oxoglutarate <=> 2-Oxobutanoate + L-Glutamate (R10991, EC 2.6.1.42). Catalysed by branched-chain amino acid aminotransferase: ilvE.
  (S)-2-Aminobutanoate <=> gamma-L-Glutamyl-L-2-aminobutyrate. ATP + L-Glutamate + (S)-2-Aminobutanoate <=> ADP + Orthophosphate + gamma-L-Glutamyl-L-2-aminobutyrate (R10993, EC 6.3.2.2). Catalysed by glutamate---cysteine ligase: gshA.
  gamma-L-Glutamyl-L-2-aminobutyrate <=> Ophthalmate. ATP + gamma-L-Glutamyl-L-2-aminobutyrate + Glycine <=> ADP + Orthophosphate + Ophthalmate (R10994, EC 6.3.2.3). Catalysed by glutathione synthase: gshB.
  (R)-Lipoate <=> Enzyme N6-(lipoyl)lysine. ATP + (R)-Lipoate + [Lipoyl-carrier protein]-L-lysine <=> Protein N6-(lipoyl)lysine + AMP + Diphosphate (R11143, EC 6.3.1.20). Catalysed by lipoate---protein ligase: lplA.
  H. pylori KDO2-lipid IVA <=> Stearoyl-KDO2-lipid IVA. Octadecanoyl-[acyl-carrier protein] + H. pylori KDO2-lipid IVA <=> Stearoyl-KDO2-lipid IVA + Acyl-carrier protein (R12193, EC 2.3.1.-). Catalysed by Kdo2-lipid IVA lauroyltransferase/acyltransferase: htrB.
  Acyl-[acyl-carrier protein] <=> Acyl phosphate. Acyl-[acyl-carrier protein] + Orthophosphate <=> Acyl phosphate + Acyl-carrier protein (R12240, EC 2.3.1.274). Catalysed by phosphate acyltransferase: plsX (i02_1244).
  (R)-Lipoate <=> Lipoylprotein. ATP + (R)-Lipoate + Glycine cleavage system H <=> Lipoylprotein + AMP + Diphosphate (R12433, EC 6.3.1.20). Catalysed by lipoate---protein ligase: lplA.
  Dihydrolipoate <=> Dihydrolipoyl-AMP. ATP + Dihydrolipoate <=> Dihydrolipoyl-AMP + Diphosphate (R12434). Catalysed by lipoate---protein ligase: lplA.
  Daidzin <=> Daidzein. Daidzin + H2O <=> Daidzein + beta-D-Glucose (R13051, EC 3.2.1.21). Catalysed by beta-glucosidase: bglX.
  Triuret <=> 1-Carboxybiuret. Triuret + H2O <=> 1-Carboxybiuret + Ammonia (R13636, EC 3.5.2.-). Catalysed by triuret hydrolase: i02_4363.
  Acyl-[acyl-carrier protein] + Malonyl-[acyl-carrier protein] <=> 3-Oxoacyl-[acyl-carrier protein] + CO2 + Acyl-carrier protein (R02768, EC 2.3.1.179, 2.3.1.41). Catalysed by 3-oxoacyl-[acyl-carrier-protein] synthase I: i02_1082, fabB; 3-oxoacyl-[acyl-carrier-protein] synthase II: i02_1079, fabF.

## Other genes on the map
  i02_0783: hypothetical protein [K00424; EC 7.1.1.7]
  atpB (i02_4257): F0F1 ATP synthase subunit A [K02108]
  atpF (i02_4255): F0F1 ATP synthase subunit B [K02109]
  atpE (i02_4256): F0F1 ATP synthase subunit C [K02110]
  atpA (i02_4252): F0F1 ATP synthase subunit alpha [K02111; EC 7.1.2.2, 7.2.2.1]
  atpD (i02_4250): F0F1 ATP synthase subunit beta [K02112; EC 7.1.2.2, 7.2.2.1]
  atpH (i02_4253): F0F1 ATP synthase subunit delta [K02113]
  atpC (i02_4249): F0F1 ATP synthase subunit epsilon [K02114]
  atpG (i02_4251): F0F1 ATP synthase subunit gamma [K02115]
  cyoC (i02_0522): cytochrome o ubiquinol oxidase subunit III [K02299]
  cyoD (i02_0521): cytochrome o ubiquinol oxidase subunit IV [K02300]
  fucU (i02_3097): fucose operon fucU protein [K02431; EC 5.1.3.29]
  nagB (i02_0722): glucosamine-6-phosphate deaminase [K02564; EC 3.5.99.6]
  rfaC (i02_4109): ADP-heptose:LPS heptosyl transferase I [K02841; EC 2.4.99.23]
  rfaF (i02_4108): ADP-heptose:LPS heptosyltransferase II [K02843; EC 2.4.99.24]
  rfaG (i02_4117): lipopolysaccharide core biosynthesis protein [K02844; EC 2.4.1.-]
  waaL (i02_4110): Lipid A-core, surface polymer ligase [K02847; EC 2.4.99.26]
  rfaP (i02_4116): lipopolysaccharide core biosynthesis protein [K02848; EC 2.7.1.235]
  rfaQ (i02_4118): lipopolysaccharide core biosynthesis protein [K02849; EC 2.4.99.25]
  rfaY (i02_4113): lipopolysaccharide core biosynthesis protein [K02850; EC 2.7.1.-]
  rfaI (i02_4115): lipopolysaccharide 1,3-galactosyltransferase [K03275; EC 2.4.1.-]
  rfaJ (i02_4114): lipopolysaccharide 1,2-glucosyltransferase [K03276; EC 2.4.1.-]
  torC (i02_1034): cytochrome c-type protein torC [K03532]
  torD (i02_1036): chaperone protein TorD [K03533]
  ftsI (i02_0093): peptidoglycan synthetase ftsI precursor [K03587; EC 3.4.16.4]
  mtgA (i02_3652): monofunctional biosynthetic peptidoglycan [K03814; EC 2.4.99.28]
  ndh (i02_1264): NADH dehydrogenase [K03885; EC 1.6.5.9]
  mrcB (i02_0168): penicillin-binding protein 1b [K05365; EC 2.4.99.28, 3.4.16.4]
  mrcA (i02_3838): peptidoglycan synthetase [K05366; EC 2.4.99.28, 3.4.16.4]
  pbpC (i02_2837): penicillin-binding protein 1C [K05367; EC 2.4.99.28]
  mrdA (i02_0694): penicillin-binding protein 2 [K05515; EC 3.4.16.4]
  dacA (i02_0690): D-alanyl-D-alanine carboxypeptidase fraction A [K07258; EC 3.4.16.4]
  dacC (i02_0888): D-alanyl-D-alanine carboxypeptidase fraction C [K07258; EC 3.4.16.4]
  dacD (i02_2339): D-alanyl-D-alanine carboxypeptidase [K07258; EC 3.4.16.4]
  dacB (i02_3626): D-alanyl-D-alanine [K07259; EC 3.4.16.4, 3.4.21.-]
  yecK (i02_2104): cytochrome c-type protein torY [K07821]
  yhbT (i02_3600): hypothetical protein [K24843]
  i02_3404: hypothetical protein [K28561; EC 1.-.-.-]
  i02_1459: hypothetical protein [K29029; EC 5.3.2.2]

## Modules complete in this genome
  Valine/isoleucine biosynthesis, pyruvate => valine / 2-oxobutanoate => isoleucine (M00019)
  Serine biosynthesis, glycerate-3P => serine (M00020)
  Cysteine biosynthesis, serine => cysteine (M00021)
  Shikimate pathway, phosphoenolpyruvate + erythrose-4P => chorismate (M00022)
  Tryptophan biosynthesis, chorismate => tryptophan (M00023)
  Phenylalanine biosynthesis, chorismate => phenylpyruvate => phenylalanine (M00024)
  Tyrosine biosynthesis, chorismate => HPP => tyrosine (M00025)
  GABA (gamma-Aminobutyrate) shunt (M00027)
  Riboflavin biosynthesis, plants and bacteria, GTP => riboflavin/FMN/FAD (M00125)
  Tetrahydrofolate biosynthesis, GTP => THF (M00126)
  Fumarate reductase, prokaryotes (M00150)
  C10-C20 isoprenoid biosynthesis, bacteria (M00364)
  Histidine biosynthesis, PRPP => histidine (M00026)
  Ornithine biosynthesis, glutamate => ornithine (M00028)
  Thiamine biosynthesis, prokaryotes, AIR (+ DXP/tyrosine) => TMP/TPP (M00127)
  De novo purine biosynthesis, PRPP + glutamine => IMP (M00048)
  Adenine ribonucleotide biosynthesis, IMP => ADP,ATP (M00049)
  Guanine ribonucleotide biosynthesis, IMP => GDP,GTP (M00050)
  Pyrimidine ribonucleotide biosynthesis, UMP => UDP/UTP,CDP/CTP (M00052)
  Deoxyribonucleotide biosynthesis, ADP/GDP/CDP/UDP => dATP/dGTP/dCTP/dUTP (M00053)
  beta-Oxidation, acyl-CoA synthesis (M00086)
  Polyamine biosynthesis, arginine => agmatine => putrescine => spermidine (M00133)
  KDO2-lipid A biosynthesis, Raetz pathway, LpxL-LpxM type (M00060)
  Glucuronate degradation, glucuronate => pyruvate + glyceraldehyde-3P (M00061)
  CMP-KDO biosynthesis, ribulose-5P => CMP-KDO (M00063)
  ADP-LDmanHep biosynthesis, sedoheptulose-7P => ADP-LDmanHep (M00064)
  Cytochrome bd ubiquinol oxidase (M00153)
  NADH:quinone oxidoreductase, prokaryotes (M00144)
  Succinate dehydrogenase, prokaryotes (M00149)
  Citrate cycle, first carbon oxidation, oxaloacetate => 2-oxoglutarate (M00010)
  Citrate cycle, second carbon oxidation, 2-oxoglutarate => oxaloacetate (M00011)
  Glyoxylate cycle (M00012)
  Glycolysis, core module involving three-carbon compounds (M00002)
  Gluconeogenesis, oxaloacetate => fructose-6P (M00003)
  Pentose phosphate pathway (Pentose phosphate cycle) (M00004)
  PRPP biosynthesis, ribose-5P => PRPP (M00005)
  Pentose phosphate pathway, oxidative phase, glucose-6P => ribulose-5P (M00006)
  Glycolysis (Embden-Meyerhof pathway), glucose => pyruvate (M00001)
  NAD biosynthesis, aspartate => quinolinate => NAD (M00115)
  Menaquinone biosynthesis, chorismate (+ polyprenyl-PP) => menaquinol (M00116)
  Ubiquinone biosynthesis, prokaryotes, chorismate (+ polyprenyl-PP) => ubiquinol (M00117)
  Glutathione biosynthesis, glutamate => glutathione (M00118)
  Pantothenate biosynthesis, valine/L-aspartate => pantothenate (M00119)
  Pentose phosphate pathway, non-oxidative phase, fructose-6P => ribose-5P (M00007)
  Entner-Doudoroff pathway, glucose-6P => glyceraldehyde-3P + pyruvate (M00008)
  Citrate cycle (TCA cycle, Krebs cycle) (M00009)
  Proline biosynthesis, glutamate => proline (M00015)
  Lysine biosynthesis, succinyl-DAP pathway, aspartate => lysine (M00016)
  Methionine biosynthesis, aspartate => homoserine => methionine (M00017)
  Threonine biosynthesis, aspartate => homoserine => threonine (M00018)
  Coenzyme A biosynthesis, pantothenate => CoA (M00120)
  Heme biosynthesis, plants and bacteria, glutamate => heme (M00121)
  Biotin biosynthesis, pimeloyl-ACP/CoA => biotin (M00123)
  Pyridoxal phosphate biosynthesis, erythrose-4P => pyridoxal-P (M00124)
  C5 isoprenoid biosynthesis, non-mevalonate pathway (M00096)
  Assimilatory sulfate reduction, sulfate => H2S (M00176)
  UDP-Glc biosynthesis, Glc => UDP-Glc (M00549)
  Ascorbate degradation, ascorbate => D-xylulose-5P (M00550)
  Galactonate degradation, De Ley-Doudoroff pathway, galactonate => glycerate-3P (M00552)
  Betaine biosynthesis, choline => betaine (M00555)
  Glycine cleavage system (M00621)
  Galactose degradation, Leloir pathway, galactose => alpha-D-glucose-1P (M00632)
  Und-P-alpha-L-Ara4N biosynthesis, UDP-Glc => UDP-L-Ara4FN => Und-P-alpha-L-Ara4N (M00761)
  Cytochrome o ubiquinol oxidase (M00417)
  UDP-Gal biosynthesis, Gal => UDP-Gal (M00554)
  Dissimilatory nitrate reduction, nitrate => ammonia (M00530)
  Isoleucine biosynthesis, threonine => 2-oxobutanoate => isoleucine (M00570)
  Pimeloyl-ACP biosynthesis, BioC-BioH pathway, malonyl-ACP => pimeloyl-ACP (M00572)
  Galacturonate degradation, bacteria, galacturonate => pyruvate + glyceraldehyde-3P (M00631)
  F-type ATPase, prokaryotes and chloroplasts (M00157)
  Phosphate acetyltransferase-acetate kinase pathway, acetyl-CoA => acetate (M00579)
  Leucine biosynthesis, 2-oxoisovalerate => 2-oxoisocaproate (M00432)
  Fatty acid biosynthesis, initiation (M00082)
  Fatty acid biosynthesis, elongation (M00083)
  CAM (Crassulacean acid metabolism), dark (M00168)
  Pyruvate oxidation, pyruvate => acetyl-CoA (M00307)
  beta-Oxidation (M00087)
  Phosphatidylethanolamine (PE) biosynthesis, PA => PS => PE (M00093)
  Arginine biosynthesis, ornithine => arginine (M00844)
  Siroheme biosynthesis, glutamyl-tRNA => siroheme (M00846)
  Glycogen degradation, glycogen => glucose-6P (M00855)
  Glycogen biosynthesis, glucose-1P => glycogen/starch (M00854)
  Arginine succinyltransferase pathway, arginine => glutamate (M00879)
  Lipoic acid biosynthesis, plants and bacteria, octanoyl-ACP => dihydrolipoyl-E2/H (M00881)
  Molybdenum cofactor biosynthesis, GTP => molybdenum cofactor (M00880)
  Pyrimidine deoxyribonucleotide biosynthesis, UDP => dTTP (M00938)
  Pyrimidine degradation, uracil => 3-hydroxypropanoate (M00939)
  Proline degradation, proline => glutamate (M00970)
  Lysine degradation, bacteria, L-lysine => succinate (M00956)
  Guanine ribonucleotide degradation, GMP => Urate (M00959)
  UDP-GlcNAc biosynthesis, prokaryotes, Fru-6P => UDP-GlcNAc (M00909)
  Adenine ribonucleotide degradation, AMP => Urate (M00958)
  Aerobactin biosynthesis, lysine => aerobactin (M00918)
  Thiamine salvage pathway, HMP/HET => TMP (M00899)
  Ubiquinone biosynthesis, O2-independent, prokaryotes, chorismate (+ polyprenyl-PP) => ubiquinol (M00989)
  UDP-MurNAc biosynthesis, Fru-6P => UDP-MurNAc (M00995)
  GDP-L-Fuc biosynthesis, GDP-Man => GDP-L-Fuc (M01016)
  PreQ1 biosynthesis, GTP => 7-Aminomethyl-7-deazaguanine (M00988)
  UDP-ManNAcA biosynthesis, UDP-GlcNAc => UDP-ManNAcA (M01014)
  dTDP-D-Fuc4NAc biosynthesis, Glc-1P => dTDP-D-Fuc4NAc (M01025)
  Methylcitrate cycle (M00982)
  GDP-Man biosynthesis, Fru-6P => GDP-Man (M01000)

## Related pathways
  Glycolysis / Gluconeogenesis; Citrate cycle (TCA cycle); Pentose phosphate pathway; Pentose and glucuronate interconversions; Fructose and mannose metabolism; Galactose metabolism; Ascorbate and aldarate metabolism; Fatty acid biosynthesis; Fatty acid degradation; Secondary bile acid biosynthesis; Ubiquinone and other terpenoid-quinone biosynthesis; Oxidative phosphorylation; Arginine biosynthesis; Purine metabolism; Pyrimidine metabolism; Alanine, aspartate and glutamate metabolism; Glycine, serine and threonine metabolism; Monobactam biosynthesis; Cysteine and methionine metabolism; Valine, leucine and isoleucine degradation; Valine, leucine and isoleucine biosynthesis; Lysine biosynthesis; Lysine degradation; Arginine and proline metabolism; Carbapenem biosynthesis; Histidine metabolism; Tyrosine metabolism; Phenylalanine metabolism; Chlorocyclohexane and chlorobenzene degradation; Benzoate degradation; Fluorobenzoate degradation; Tryptophan metabolism; Phenylalanine, tyrosine and tryptophan biosynthesis; Novobiocin biosynthesis; beta-Alanine metabolism; Taurine and hypotaurine metabolism; Phosphonate and phosphinate metabolism; Selenocompound metabolism; Cyanoamino acid metabolism; D-Amino acid metabolism; Glutathione metabolism; Starch and sucrose metabolism; Other glycan degradation; Amino sugar and nucleotide sugar metabolism; Streptomycin biosynthesis; Polyketide sugar unit biosynthesis; Acarbose and validamycin biosynthesis; Lipopolysaccharide biosynthesis; O-Antigen nucleotide sugar biosynthesis; O-Antigen repeat unit biosynthesis; Exopolysaccharide biosynthesis; Peptidoglycan biosynthesis; Teichoic acid biosynthesis; Glycerolipid metabolism; Inositol phosphate metabolism; Glycerophospholipid metabolism; Ether lipid metabolism; Linoleic acid metabolism; alpha-Linolenic acid metabolism; Sphingolipid metabolism; Pyruvate metabolism; Toluene degradation; Chloroalkane and chloroalkene degradation; Naphthalene degradation; Aminobenzoate degradation; Glyoxylate and dicarboxylate metabolism; Nitrotoluene degradation; Propanoate metabolism; Butanoate metabolism; C5-Branched dibasic acid metabolism; One carbon pool by folate; Methane metabolism; Carbon fixation by Calvin cycle; Other carbon fixation pathways; Thiamine metabolism; Riboflavin metabolism; Vitamin B6 metabolism; Nicotinate and nicotinamide metabolism; Pantothenate and CoA biosynthesis; Biotin metabolism; Lipoic acid metabolism; Folate biosynthesis; Porphyrin metabolism; Terpenoid backbone biosynthesis; Pinene, camphor and geraniol degradation; Nitrogen metabolism; Sulfur metabolism; Caprolactam degradation; Degradation of flavonoids; Biosynthesis of various other secondary metabolites; Biosynthesis of various plant secondary metabolites; Biosynthesis of unsaturated fatty acids; Biosynthesis of siderophore group nonribosomal peptides
